Glycine and Serine Metabolism in Escherichia coli (genome 562.46721)
Subsystem of BiGGr 562_46721, a genome-scale metabolic model of Escherichia coli (genome 562.46721). It holds 18 reactions and 20 genes.
The model file names no subsystems; reactions are grouped by the subsystem or pathway that their identifiers have in BiGG, VMH, KEGG or MetaCyc, so a group may be only a fragment of its pathway.

1. L-threonine dehydrogenase, EC 1.1.1.103
   NAD(1-) + L-threonine zwitterion => L-2-amino-3-oxobutanoic acid + hydron + NADH(2-)  (cytosol)
   Genes: FLICKFKO_00180 or FLICKFKO_00209
   Rhea 13161

2. glycine C-acetyltransferase, EC 2.3.1.29, 2.3.1.37
   acetyl-CoA(4-) + glycine <=> L-2-amino-3-oxobutanoic acid + coenzyme A(4-)  (cytosol)
   Genes: FLICKFKO_00179
   Rhea 20736

3. (S)-alpha-hydroxyglutarate dehydrogenase, EC 1.1.1.272, 1.1.1.399, 1.1.1.
   (S)-2-hydroxyglutarate(2-) + NAD(1-) <=> 2-oxoglutarate(2-) + hydron + NADH(2-)  (cytosol)
   Genes: FLICKFKO_00902
   Rhea 57172

4. (R)-alpha-hydroxyglutarate dehydrogenase
   NAD(1-) + (R)-2-hydroxyglutarate(2-) <=> 2-oxoglutarate(2-) + hydron + NADH(2-)  (cytosol)
   Genes: FLICKFKO_00902
   Rhea 49612

5. L-serine dehydrogenase, EC 1.1.1.276
   NADP(3-) + L-serine <=> L-3-oxoalanine zwitterion + hydron + NADPH(4-)  (cytosol)
   Genes: FLICKFKO_02645
   Rhea 21596

6. D-serine dehydrogenase
   NADP(3-) + D-serine <=> L-3-oxoalanine zwitterion + hydron + NADPH(4-)  (cytosol)
   Genes: FLICKFKO_02645
   Rhea 30107

7. glycerate kinase, EC 2.7.1.165, 2.7.1.31
   ATP(4-) + D-glycerate => 2-phosphonato-D-glycerate(3-) + ADP(3-) + hydron  (cytosol)
   Genes: FLICKFKO_00696
   Rhea 27377

8. phospho-L-serine phosphatase (periplasmic), EC 3.1.3.3
   water + O-phosphonato-L-serine(2-) => hydrogenphosphate + L-serine  (periplasm)
   Genes: FLICKFKO_05005 or FLICKFKO_04154
   Rhea 21208

9. sarcosine oxidase, EC 1.5.3.1
   water + dioxygen + sarcosine => formaldehyde + glycine + hydrogen peroxide  (cytosol)
   Genes: FLICKFKO_03260
   Rhea 13313

10. glycine hydroxymethyltransferase, reversible, EC 2.1.2.1
   L-serine + (6S)-5,6,7,8-tetrahydrofolate(2-) <=> glycine + water + (6R)-5,10-methylenetetrahydrofolate(2-)  (cytosol)
   Genes: FLICKFKO_01286
   Rhea 15481

11. 4-hydroxy-L-threonine aldolase
   4-hydroxy-L-threonine <=> (Z)-1,2-ethenediol + glycine  (cytosol)
   Genes: FLICKFKO_03619

12. N-methyltryptophan oxidase, EC 1.5.3.2
   3-(1H-indol-3-yl)-2-(methylamino)propanoic acid + water + dioxygen => formaldehyde + hydrogen peroxide + L-tryptophan zwitterion  (cytosol)
   Genes: FLICKFKO_03260

13. phosphoglycerate dehydrogenase, EC 1.1.1.95
   3-phosphonato-D-glycerate(3-) + NAD(1-) => 3-phosphonatooxypyruvate(3-) + hydron + NADH(2-)  (cytosol)
   Genes: FLICKFKO_00902
   Rhea 12641

14. phosphoserine transaminase, EC 2.6.1.52
   3-phosphonatooxypyruvate(3-) + L-glutamate(1-) => 2-oxoglutarate(2-) + O-phosphonato-L-serine(2-)  (cytosol)
   Genes: FLICKFKO_03584
   Rhea 14329

15. phosphoserine phosphatase (L-serine), EC 3.1.3.3
   water + O-phosphonato-L-serine(2-) => hydrogenphosphate + L-serine  (cytosol)
   Genes: FLICKFKO_04683
   Rhea 21208

16. L-serine deaminase, EC 4.3.1.15, 4.3.1.17, 4.3.1.19
   L-serine => ammonium + pyruvate  (cytosol)
   Genes: FLICKFKO_00706 or FLICKFKO_02263 or FLICKFKO_01036 or FLICKFKO_00036 or FLICKFKO_00701
   Rhea 19169

17. D-serine deaminase, EC 4.3.1.18
   D-serine => ammonium + pyruvate  (cytosol)
   Genes: FLICKFKO_01470
   Rhea 13977

18. S-2-hydroxyglutarate oxidase
   (S)-2-hydroxyglutarate(2-) + dioxygen => 2-oxoglutarate(2-) + hydrogen peroxide  (cytosol)
   Genes: FLICKFKO_01180
   Rhea 27662